Cardiolipin Biosynthesis CL(a-15:0/i-18:0/i-20:0/22:0) (SMP0461402, PW480097)

Organism: Homo sapiens
Category: Metabolite Pathway / Metabolic

Summary
Cardiolipin (CL) is an important component of the inner mitochondrial membrane where it constitutes about 20% of the total lipid composition. It is essential for the optimal function of numerous enzymes that are involved in mitochondrial energy metabolism (Wikipedia). Cardiolipin biosynthesis occurs mainly in the mitochondria, but there also exists an alternative synthesis route for CDP-diacylglycerol that takes place in the endoplasmic reticulum. This second route may supplement this pathway. All membrane-localized enzymes are coloured dark green in the image. First, dihydroxyacetone phosphate (or glycerone phosphate) from glycolysis is used by the cytosolic enzyme glycerol-3-phosphate dehydrogenase [NAD(+)] to synthesize sn-glycerol 3-phosphate. Second, the mitochondrial outer membrane enzyme glycerol-3-phosphate acyltransferase esterifies an acyl-group to the sn-1 position of sn-glycerol 3-phosphate to form 1-acyl-sn-glycerol 3-phosphate (lysophosphatidic acid or LPA). Third, the enzyme 1-acyl-sn-glycerol-3-phosphate acyltransferase converts LPA into phosphatidic acid (PA or 1,2-diacyl-sn-glycerol 3-phosphate) by esterifying an acyl-group to the sn-2 position of the glycerol backbone. PA is then transferred to the inner mitochondrial membrane to continue cardiolipin synthesis. Fourth, magnesium-dependent phosphatidate cytidylyltransferase catalyzes the conversion of PA into CDP-diacylglycerol. Fifth, CDP-diacylglycerol--glycerol-3-phosphate 3-phosphatidyltransferase synthesizes phosphatidylglycerophosphate (PGP). Sixth, phosphatidylglycerophosphatase and protein-tyrosine phosphatase dephosphorylates PGP to form phosphatidylglycerol (PG). Last, cardiolipin synthase catalyzes the synthesis of cardiolipin by transferring a phosphatidyl group from a second CDP-diacylglycerol to PG. It requires a divalent metal cation cofactor.

Reactions among these elements
1. Dihydroxyacetone phosphate + NADH => Glycerol 3-phosphate + NAD; enzyme: Glycerol-3-phosphate dehydrogenase [NAD(+)], cytoplasmic (GPD1)

Proteins
Glycerol-3-phosphate dehydrogenase [NAD(+)], cytoplasmic (GPD1, P21695); 1-Acyl-sn-glycerol-3-phosphate acyltransferase epsilon (AGPAT5, Q9NUQ2); Phosphatidate cytidylyltransferase 2 (CDS2, O95674); CDP-diacylglycerol--glycerol-3-phosphate 3-phosphatidyltransferase, mitochondrial (PGS1, Q32NB8); Phosphatidylglycerophosphatase and protein-tyrosine phosphatase 1 (PTPMT1, Q8WUK0); Cardiolipin synthase (CRLS1, Q9UJA2); Glycerol-3-phosphate acyltransferase

Genes in the diagram
GPAM

Metabolites
Anteisopentadecanoyl-CoA; CDP-DG(a-15:0/i-18:0); Coenzyme A; Cytidine monophosphate; Cytidine triphosphate; Dihydroxyacetone phosphate; Glycerol 3-phosphate; Hydrogen Ion; Isooctadecanoyl-CoA; NAD; NADH; PG(16:0/16:0); Phosphate; Pyrophosphate; Water

References
PMID 16678169, PMID 21173190, PMID 22409430, PMID 18238778, PMID 24549054, PMID 7772607, PMID 14702039, PMID 17974005